Biosynthesis of nucleotide sugars - Oceanicola sp. D3
KEGG pathway ocd01250
Organism: Oceanicola sp. D3 (Prokaryotes > Bacteria > Alphaproteobacteria > Oceanicola)
The steps and any description are KEGG's general ones. This genome's genes are matched to them by orthology.
Only part of this genome's gene assignments is listed here.
Class: Pathway map

[UDP-MurNAc biosynthesis, Fru-6P => UDP-MurNAc (module M00995, complete in this genome)]
Step 1: D-Fructose 6-phosphate => D-Glucosamine 6-phosphate. L-Glutamine + D-Fructose 6-phosphate <=> L-Glutamate + D-Glucosamine 6-phosphate (R00768, EC 2.6.1.16). Catalysed by glutamine---fructose-6-phosphate transaminase (isomerizing): FHY55_12500, glmS (FHY55_13290).
Step 2: D-Glucosamine 6-phosphate => alpha-D-Glucosamine 1-phosphate. alpha-D-Glucosamine 1-phosphate <=> D-Glucosamine 6-phosphate (R02060, EC 5.4.2.10). Catalysed by phosphoglucosamine mutase: FHY55_14685.
Step 3: alpha-D-Glucosamine 1-phosphate => N-Acetyl-alpha-D-glucosamine 1-phosphate. Acetyl-CoA + alpha-D-Glucosamine 1-phosphate <=> CoA + N-Acetyl-alpha-D-glucosamine 1-phosphate (R05332, EC 2.3.1.157). Catalysed by bifunctional UDP-N-acetylglucosamine pyrophosphorylase / glucosamine-1-phosphate N-acetyltransferase: glmU (FHY55_13285).
Step 4: N-Acetyl-alpha-D-glucosamine 1-phosphate => UDP-N-acetyl-alpha-D-glucosamine. UTP + N-Acetyl-alpha-D-glucosamine 1-phosphate <=> Diphosphate + UDP-N-acetyl-alpha-D-glucosamine (R00416, EC 2.7.7.23). Catalysed by bifunctional UDP-N-acetylglucosamine pyrophosphorylase / glucosamine-1-phosphate N-acetyltransferase: glmU.
Step 5: UDP-N-acetyl-alpha-D-glucosamine => UDP-N-acetyl-3-(1-carboxyvinyl)-D-glucosamine. Phosphoenolpyruvate + UDP-N-acetyl-alpha-D-glucosamine <=> UDP-N-acetyl-3-(1-carboxyvinyl)-D-glucosamine + Orthophosphate (R00660, EC 2.5.1.7). Catalysed by UDP-N-acetylglucosamine 1-carboxyvinyltransferase: murA (FHY55_05470).
Step 6: UDP-N-acetyl-3-(1-carboxyvinyl)-D-glucosamine => UDP-N-acetylmuramate. UDP-N-acetylmuramate + NAD+ <=> UDP-N-acetyl-3-(1-carboxyvinyl)-D-glucosamine + NADH + H+ (R03191, EC 1.3.1.98). Catalysed by UDP-N-acetylmuramate dehydrogenase: murB (FHY55_08325). Alternatively: UDP-N-acetylmuramate + NADP+ <=> UDP-N-acetyl-3-(1-carboxyvinyl)-D-glucosamine + NADPH + H+ (R03192, EC 1.3.1.98). Catalysed by UDP-N-acetylmuramate dehydrogenase: murB.

[dTDP-L-Rha biosynthesis, Glc-1P => dTDP-L-Rha (module M00793, complete in this genome)]
Step 1: D-Glucose 1-phosphate => dTDP-glucose. dTTP + D-Glucose 1-phosphate <=> Diphosphate + dTDP-glucose (R02328, EC 2.7.7.24). Catalysed by glucose-1-phosphate thymidylyltransferase: rfbA (FHY55_01925).
Step 2: dTDP-glucose => dTDP-4-oxo-6-deoxy-D-glucose. dTDP-glucose <=> dTDP-4-oxo-6-deoxy-D-glucose + H2O (R06513, EC 4.2.1.46). Catalysed by dTDP-glucose 4,6-dehydratase: rfbB (FHY55_01920).
Step 3: dTDP-4-oxo-6-deoxy-D-glucose <=> dTDP-4-dehydro-beta-L-rhamnose (R06514, EC 5.1.3.13). Catalysed by dTDP-4-dehydrorhamnose 3,5-epimerase: rfbC (FHY55_01915).
Step 4: dTDP-4-dehydro-beta-L-rhamnose => dTDP-L-rhamnose. dTDP-L-rhamnose + NADP+ <=> dTDP-4-dehydro-beta-L-rhamnose + NADPH + H+ (R02777, EC 1.1.1.133). Catalysed by dTDP-4-dehydrorhamnose reductase: rfbD (FHY55_01910).

[UDP-Glc biosynthesis, Glc => UDP-Glc (module M00549, complete in this genome)]
Step 1: alpha-D-Glucose => alpha-D-Glucose 6-phosphate. ATP + alpha-D-Glucose <=> ADP + alpha-D-Glucose 6-phosphate (R01786, EC 2.7.1.2). Catalysed by glucokinase: FHY55_11370.
Step 2: alpha-D-Glucose 6-phosphate => D-Glucose 1-phosphate. D-Glucose 1-phosphate <=> alpha-D-Glucose 6-phosphate (R00959, EC 5.4.2.2). Catalysed by phosphoglucomutase: FHY55_13990.
Step 3: D-Glucose 1-phosphate => UDP-glucose. UTP + D-Glucose 1-phosphate <=> Diphosphate + UDP-glucose (R00289, EC 2.7.7.9). Catalysed by UTP--glucose-1-phosphate uridylyltransferase: galU (FHY55_01175), FHY55_12735.

[GDP-Man biosynthesis, Fru-6P => GDP-Man (module M01000, complete in this genome)]
Step 1: D-Fructose 6-phosphate <=> D-Mannose 6-phosphate. D-Mannose 6-phosphate <=> D-Fructose 6-phosphate (R00772, EC 5.3.1.8). Catalysed by mannose-1-phosphate guanylyltransferase / mannose-6-phosphate isomerase: FHY55_07600.
Step 2: D-Mannose 6-phosphate <=> D-Mannose 1-phosphate (R01818, EC 5.4.2.8). Catalysed by phosphomannomutase: FHY55_03575.
Step 3: D-Mannose 1-phosphate => GDP-mannose. GTP + D-Mannose 1-phosphate <=> Diphosphate + GDP-mannose (R00885, EC 2.7.7.13). Catalysed by mannose-1-phosphate guanylyltransferase / mannose-6-phosphate isomerase: FHY55_07600.

[UDP-GlcA/GalA biosynthesis, UDP-Glc => UDP-GlcA => UDP-GalA (module M00999, complete in this genome)]
Step 1: UDP-glucose => UDP-glucuronate. UDP-glucose + H2O + 2 NAD+ <=> UDP-glucuronate + 2 NADH + 2 H+ (R00286, EC 1.1.1.22). Catalysed by UDPglucose 6-dehydrogenase: FHY55_01895.
Step 2: UDP-glucuronate <=> UDP-D-galacturonate (R01385, EC 5.1.3.6). Catalysed by UDP-glucuronate 4-epimerase: FHY55_01885.

[CMP-KDO biosynthesis, ribulose-5P => CMP-KDO (module M00063, partly present)]
Step 1: D-Ribulose 5-phosphate => D-Arabinose 5-phosphate. D-Arabinose 5-phosphate <=> D-Ribulose 5-phosphate (R01530, EC 5.3.1.13). Catalysed by arabinose-5-phosphate isomerase: FHY55_01115.
Step 2: D-Arabinose 5-phosphate => 3-Deoxy-D-manno-octulosonate 8-phosphate. 3-Deoxy-D-manno-octulosonate 8-phosphate + Orthophosphate <=> Phosphoenolpyruvate + D-Arabinose 5-phosphate + H2O (R03254, EC 2.5.1.55). Catalysed by 2-dehydro-3-deoxyphosphooctonate aldolase (KDO 8-P synthase): FHY55_07475.
Step 3: 3-Deoxy-D-manno-octulosonate 8-phosphate => 3-Deoxy-D-manno-octulosonate. Reaction R03350.
Step 4: 3-Deoxy-D-manno-octulosonate => CMP-3-deoxy-D-manno-octulosonate. CTP + 3-Deoxy-D-manno-octulosonate <=> Diphosphate + CMP-3-deoxy-D-manno-octulosonate (R03351, EC 2.7.7.38). Catalysed by 3-deoxy-manno-octulosonate cytidylyltransferase (CMP-KDO synthetase): FHY55_01185.

[UDP-MurNAc biosynthesis, anhMurNAc => UDP-MurNAc (module M00996, partly present)]
Step 1: 1,6-Anhydro-N-acetyl-beta-muramate => N-Acetylmuramic acid 6-phosphate. ATP + 1,6-Anhydro-N-acetyl-beta-muramate + H2O <=> ADP + N-Acetylmuramic acid 6-phosphate (R12755, EC 2.7.1.170). Catalysed by anhydro-N-acetylmuramic acid kinase: FHY55_12265.
Step 2: N-Acetylmuramic acid 6-phosphate => N-Acetylmuramate. Reaction R11785.
Step 3: N-Acetylmuramate => N-Acetylmuramic acid alpha-1-phosphate. N-Acetylmuramate + ATP <=> N-Acetylmuramic acid alpha-1-phosphate + ADP (R11024, EC 2.7.1.221). Catalysed by N-acetylmuramate 1-kinase: FHY55_01610.
Step 4: N-Acetylmuramic acid alpha-1-phosphate => UDP-N-acetylmuramate. N-Acetylmuramic acid alpha-1-phosphate + UTP <=> UDP-N-acetylmuramate + Diphosphate (R11025, EC 2.7.7.99). Catalysed by N-acetyl-alpha-D-muramate 1-phosphate uridylyltransferase: FHY55_01605.

[Further reactions]
- UDP-N-acetyl-2-amino-2-deoxy-D-glucuronate => UDP-2-acetamido-2-deoxy-alpha-D-ribo-hex-3-uluronate. UDP-N-acetyl-2-amino-2-deoxy-D-glucuronate + NAD+ <=> UDP-2-acetamido-2-deoxy-alpha-D-ribo-hex-3-uluronate + NADH + H+ (R10140, EC 1.1.1.335). Catalysed by UDP-N-acetyl-2-amino-2-deoxyglucuronate dehydrogenase: FHY55_10395.
- UDP-glucuronate => UDP-D-xylose. UDP-glucuronate <=> UDP-D-xylose + CO2 (R01384, EC 4.1.1.35). Catalysed by UDP-glucuronate decarboxylase: FHY55_05720.
- N,N'-Diacetyllegionaminate => CMP-N,N'-diacetyllegionaminate. CTP + N,N'-Diacetyllegionaminate <=> CMP-N,N'-diacetyllegionaminate + Diphosphate (R10182, EC 2.7.7.82). Catalysed by CMP-N,N'-diacetyllegionaminic acid synthase: FHY55_17140.
- UDP-glucose <=> UDP-alpha-D-galactose (R00291, EC 5.1.3.2). Catalysed by UDP-glucose 4-epimerase: galE (FHY55_01170), FHY55_01905.
- D-Glucose 1-phosphate => ADP-glucose. ATP + D-Glucose 1-phosphate <=> Diphosphate + ADP-glucose (R00948, EC 2.7.7.27). Catalysed by glucose-1-phosphate adenylyltransferase: glgC (FHY55_14005).
- alpha-D-Glucose 6-phosphate <=> D-Fructose 6-phosphate (R13199, EC 5.3.1.9). Catalysed by glucose-6-phosphate isomerase: FHY55_09615.
- UDP-glucose => UDP-6-sulfoquinovose. UDP-glucose + Sulfite <=> UDP-6-sulfoquinovose + H2O (R05775, EC 3.13.1.1). Catalysed by UDP-sulfoquinovose synthase: FHY55_01930.
- N-Acetyl-D-glucosamine => N-Acetyl-alpha-D-glucosamine 1-phosphate. N-Acetyl-D-glucosamine + ATP <=> N-Acetyl-alpha-D-glucosamine 1-phosphate + ADP (R08968, EC 2.7.1.162, 2.7.1.-). Catalysed by N-acetylmuramate 1-kinase: FHY55_01610.
- D-Fructose => D-Fructose 6-phosphate. ATP + D-Fructose <=> ADP + D-Fructose 6-phosphate (R00760, EC 2.7.1.4). Catalysed by fructokinase: FHY55_15345.

[Modules complete in this genome]
- UDP-Glc biosynthesis, Glc => UDP-Glc (M00549)
- dTDP-L-Rha biosynthesis, Glc-1P => dTDP-L-Rha (M00793)
- UDP-GlcNAc biosynthesis, prokaryotes, Fru-6P => UDP-GlcNAc (M00909)
- UDP-MurNAc biosynthesis, Fru-6P => UDP-MurNAc (M00995)
- UDP-GlcA/GalA biosynthesis, UDP-Glc => UDP-GlcA => UDP-GalA (M00999)
- GDP-Man biosynthesis, Fru-6P => GDP-Man (M01000)
